Nucleotide metabolism - Pseudoalteromonas translucida TAC125
KEGG pathway pha01232
Organism: Pseudoalteromonas translucida TAC125 (Prokaryotes > Bacteria > other Gammaproteobacteria > Pseudoalteromonas)
The steps and any description are KEGG's general ones. This genome's genes are matched to them by orthology.
Class: Pathway map

[Deoxyribonucleotide biosynthesis, ADP/GDP/CDP/UDP => dATP/dGTP/dCTP/dUTP (module M00053, complete in this genome)]
1. ADP => dADP. dADP + Thioredoxin disulfide + H2O <=> Thioredoxin + ADP (R02017, EC 1.17.4.1). Catalysed by ribonucleoside-diphosphate reductase alpha chain: nrdA (PSHAa1418); ribonucleoside-diphosphate reductase beta chain: nrdB (PSHAa1417).
2. dADP <=> dATP. ATP + dADP <=> ADP + dATP (R01137, EC 2.7.4.6). Catalysed by nucleoside-diphosphate kinase: ndk (PSHAb0142).
3. New starting compound: GDP => dGDP. dGDP + Thioredoxin disulfide + H2O <=> GDP + Thioredoxin (R02019, EC 1.17.4.1). Catalysed by ribonucleoside-diphosphate reductase alpha chain: nrdA; ribonucleoside-diphosphate reductase beta chain: nrdB.
4. dGDP <=> dGTP. ATP + dGDP <=> ADP + dGTP (R01857, EC 2.7.4.6). Catalysed by nucleoside-diphosphate kinase: ndk.
5. New starting compound: CDP => dCDP. dCDP + Thioredoxin disulfide + H2O <=> Thioredoxin + CDP (R02024, EC 1.17.4.1). Catalysed by ribonucleoside-diphosphate reductase alpha chain: nrdA; ribonucleoside-diphosphate reductase beta chain: nrdB.
6. dCDP <=> dCTP. ATP + dCDP <=> ADP + dCTP (R02326, EC 2.7.4.6). Catalysed by nucleoside-diphosphate kinase: ndk.
7. New starting compound: UDP <=> dUDP. dUDP + Thioredoxin disulfide + H2O <=> Thioredoxin + UDP (R02018, EC 1.17.4.1). Catalysed by ribonucleoside-diphosphate reductase alpha chain: nrdA; ribonucleoside-diphosphate reductase beta chain: nrdB.
8. dUDP <=> dUTP. ATP + dUDP <=> ADP + dUTP (R02331, EC 2.7.4.6). Catalysed by nucleoside-diphosphate kinase: ndk.

[Guanine ribonucleotide biosynthesis, IMP => GDP,GTP (module M00050, complete in this genome)]
1. IMP => Xanthosine 5'-phosphate. IMP + NAD+ + H2O <=> Xanthosine 5'-phosphate + NADH + H+ (R01130, EC 1.1.1.205). Catalysed by IMP dehydrogenase: guaB (PSHAa0648).
2. Xanthosine 5'-phosphate => GMP. ATP + Xanthosine 5'-phosphate + Ammonia <=> AMP + Diphosphate + GMP (R01230, EC 6.3.5.2). Catalysed by GMP synthase (glutamine-hydrolysing): guaA (PSHAa0649). Alternatively: ATP + Xanthosine 5'-phosphate + L-Glutamine + H2O <=> AMP + Diphosphate + GMP + L-Glutamate (R01231, EC 6.3.5.2). Catalysed by GMP synthase (glutamine-hydrolysing): guaA.
3. GMP <=> GDP. ATP + GMP <=> ADP + GDP (R00332, EC 2.7.4.8). Catalysed by guanylate kinase: gmk (PSHAa2790).
4. GDP <=> GTP. ATP + GDP <=> ADP + GTP (R00330, EC 2.7.4.6). Catalysed by nucleoside-diphosphate kinase: ndk.

[Pyrimidine ribonucleotide biosynthesis, UMP => UDP/UTP,CDP/CTP (module M00052, complete in this genome)]
1. UMP <=> UDP. ATP + UMP <=> ADP + UDP (R00158, EC 2.7.4.22). Catalysed by uridylate kinase: pyrH (PSHAa2034).
2. UDP <=> UTP. ATP + UDP <=> ADP + UTP (R00156, EC 2.7.4.6). Catalysed by nucleoside-diphosphate kinase: ndk.
3. UTP => CTP. ATP + UTP + Ammonia <=> ADP + Orthophosphate + CTP (R00571, EC 6.3.4.2). Catalysed by CTP synthase: pyrG (PSHAa0741). Alternatively: ATP + UTP + L-Glutamine + H2O <=> ADP + Orthophosphate + CTP + L-Glutamate (R00573, EC 6.3.4.2). Catalysed by CTP synthase: pyrG.
4. CTP <=> CDP. ATP + CDP <=> ADP + CTP (R00570, EC 2.7.4.6). Catalysed by nucleoside-diphosphate kinase: ndk.

[Adenine ribonucleotide biosynthesis, IMP => ADP,ATP (module M00049, complete in this genome)]
1. IMP => N6-(1,2-Dicarboxyethyl)-AMP. GTP + IMP + L-Aspartate <=> GDP + Orthophosphate + N6-(1,2-Dicarboxyethyl)-AMP (R01135, EC 6.3.4.4). Catalysed by adenylosuccinate synthase: purA (PSHAa0275), PSHAa1943.
2. N6-(1,2-Dicarboxyethyl)-AMP => AMP. N6-(1,2-Dicarboxyethyl)-AMP <=> Fumarate + AMP (R01083, EC 4.3.2.2). Catalysed by adenylosuccinate lyase: purB (PSHAa1692).
3. AMP <=> ADP. ATP + AMP <=> 2 ADP (R00127, EC 2.7.4.3). Catalysed by adenylate kinase: adk (PSHAa1208).
4. ADP <=> ATP. ATP + NDP <=> ADP + Nucleoside triphosphate (R00331, EC 2.7.4.6). Catalysed by nucleoside-diphosphate kinase: ndk.

[Pyrimidine deoxyribonucleotide biosynthesis, UDP => dTTP (module M00938, partly present)]
1. UDP <=> dUDP. Reaction R02018 (nrdA, nrdB), as in step 7 of module M00053.
2. dUDP <=> dUTP. Reaction R02331 (ndk), as in step 8 of module M00053.
3. dUTP => dUMP. Reaction R02100. No gene is listed for this step.
4. dUMP => dTMP. dUMP + 5,10-Methylenetetrahydrofolate <=> Dihydrofolate + dTMP (R02101, EC 2.1.1.45). Catalysed by thymidylate synthase: thyA (PSHAa0749).
5. dTMP => dTDP. ATP + dTMP <=> ADP + dTDP (R02094, EC 2.7.4.9). Catalysed by dTMP kinase: tmk (PSHAa1803).
6. dTDP <=> dTTP. ATP + dTDP <=> ADP + dTTP (R02093, EC 2.7.4.6). Catalysed by nucleoside-diphosphate kinase: ndk.

[Adenine ribonucleotide degradation, AMP => Urate (module M00958, partly present)]
1. AMP => IMP. Reaction R00181. No gene is listed for this step.
2. IMP => Inosine. IMP + H2O <=> Inosine + Orthophosphate (R01126, EC 3.1.3.5, 3.1.3.-). Catalysed by 5'/3'-nucleotidase: surE (PSHAa0687); 5'-nucleotidase / UDP-sugar diphosphatase: PSHAa2167, ushA (PSHAb0345); GMP/IMP 5'-nucleotidase: PSHAa0126.
3. From the substrate of step 1: AMP => Adenosine. AMP + H2O <=> Adenosine + Orthophosphate (R00183, EC 3.1.3.5). Catalysed by 5'/3'-nucleotidase: surE; 5'-nucleotidase / UDP-sugar diphosphatase: PSHAa2167, ushA.
4. Adenosine => Inosine. Adenosine + H2O <=> Inosine + Ammonia (R01560, EC 3.5.4.4). Catalysed by adenosine deaminase: add (PSHAa0102); purine-nucleoside/S-methyl-5'-thioadenosine phosphorylase / adenosine deaminase: PSHAa0934.
5. Inosine <=> Hypoxanthine. Inosine + Orthophosphate <=> Hypoxanthine + alpha-D-Ribose 1-phosphate (R01863, EC 2.4.2.1). Catalysed by purine-nucleoside phosphorylase: deoD (PSHAb0082); purine-nucleoside/S-methyl-5'-thioadenosine phosphorylase / adenosine deaminase: PSHAa0934; purine/pyrimidine-nucleoside phosphorylase: PSHAa0672.
6. Hypoxanthine => Xanthine. Reaction R01768 or R01769. No gene is listed for this step.
7. Xanthine => Urate. Reaction R02103 or R02107. No gene is listed for this step.

[Guanine ribonucleotide degradation, GMP => Urate (module M00959, partly present)]
1. GMP => Guanosine. GMP + H2O <=> Guanosine + Orthophosphate (R01227, EC 3.1.3.5, 3.1.3.-). Catalysed by 5'/3'-nucleotidase: surE; 5'-nucleotidase / UDP-sugar diphosphatase: PSHAa2167, ushA; GMP/IMP 5'-nucleotidase: PSHAa0126.
2. Guanosine <=> Guanine. Guanosine + Orthophosphate <=> Guanine + alpha-D-Ribose 1-phosphate (R02147, EC 2.4.2.1). Catalysed by purine-nucleoside phosphorylase: deoD; purine-nucleoside/S-methyl-5'-thioadenosine phosphorylase / adenosine deaminase: PSHAa0934; purine/pyrimidine-nucleoside phosphorylase: PSHAa0672.
3. Guanine => Xanthine. Reaction R01676. No gene is listed for this step.
4. Xanthine => Urate. Reaction R02103 or R02107. No gene is listed for this step.

[Further reactions]
AMP => Adenine. AMP + H2O <=> Adenine + D-Ribose 5-phosphate (R00182, EC 3.2.2.4). Catalysed by pyrimidine/purine-5'-nucleotide nucleosidase: PSHAb0469.
Adenine <=> AMP. AMP + Diphosphate <=> Adenine + 5-Phospho-alpha-D-ribose 1-diphosphate (R00190, EC 2.4.2.7). Catalysed by adenine phosphoribosyltransferase: apt (PSHAa1200).
dGTP => Deoxyguanosine. dGTP + H2O <=> Deoxyguanosine + Triphosphate (R01856, EC 3.1.5.1). Catalysed by dGTPase: dgt (PSHAa1274), dgt (PSHAb0109).
dGMP => Deoxyguanosine. dGMP + H2O <=> Deoxyguanosine + Orthophosphate (R01968, EC 3.1.3.5). Catalysed by 5'/3'-nucleotidase: surE; 5'-nucleotidase / UDP-sugar diphosphatase: PSHAa2167, ushA.
Deoxyguanosine <=> Guanine. Deoxyguanosine + Orthophosphate <=> Guanine + 2-Deoxy-D-ribose 1-phosphate (R01969, EC 2.4.2.1). Catalysed by purine-nucleoside phosphorylase: deoD.
dGMP <=> dGDP. ATP + dGMP <=> ADP + dGDP (R02090, EC 2.7.4.8). Catalysed by guanylate kinase: gmk.
CMP => Cytosine. CMP + H2O <=> Cytosine + D-Ribose 5-phosphate (R00510, EC 3.2.2.10). Catalysed by pyrimidine/purine-5'-nucleotide nucleosidase: PSHAb0469.
Uracil => UMP. UMP + Diphosphate <=> Uracil + 5-Phospho-alpha-D-ribose 1-diphosphate (R00966, EC 2.4.2.9). Catalysed by uracil phosphoribosyltransferase: upp (PSHAb0377).
UMP => Uridine. UMP + H2O <=> Uridine + Orthophosphate (R00963, EC 3.1.3.5, 3.1.3.-). Catalysed by 5'/3'-nucleotidase: surE; pyrimidine 5'-nucleotidase: PSHAa2497; 5'-nucleotidase / UDP-sugar diphosphatase: PSHAa2167, ushA.
Uridine => UMP. ATP + Uridine <=> ADP + UMP (R00964, EC 2.7.1.48). Catalysed by uridine kinase: udk (PSHAb0080).
UMP => Uracil. UMP + H2O <=> Uracil + D-Ribose 5-phosphate (R12955, EC 3.2.2.10). Catalysed by pyrimidine/purine-5'-nucleotide nucleosidase: PSHAb0469.
Uridine => UMP. GTP + Uridine <=> GDP + UMP (R00968, EC 2.7.1.48). Catalysed by uridine kinase: udk.
Uridine <=> Uracil. Uridine + Orthophosphate <=> Uracil + alpha-D-Ribose 1-phosphate (R01876, EC 2.4.2.2, 2.4.2.3). Catalysed by uridine phosphorylase: udp (PSHAb0316); purine/pyrimidine-nucleoside phosphorylase: PSHAa0672.
CMP => Cytidine. CMP + H2O <=> Cytidine + Orthophosphate (R00511, EC 3.1.3.5, 3.1.3.-). Catalysed by 5'/3'-nucleotidase: surE; pyrimidine 5'-nucleotidase: PSHAa2497; 5'-nucleotidase / UDP-sugar diphosphatase: PSHAa2167, ushA.
Cytidine => CMP. ATP + Cytidine <=> ADP + CMP (R00513, EC 2.7.1.48). Catalysed by uridine kinase: udk.
CMP <=> CDP. ATP + CMP <=> ADP + CDP (R00512, EC 2.7.4.25). Catalysed by CMP/dCMP kinase: cmk (PSHAa1424).
Cytidine => CMP. GTP + Cytidine <=> GDP + CMP (R00517, EC 2.7.1.48). Catalysed by uridine kinase: udk.
Cytidine => Uridine. Cytidine + H2O <=> Uridine + Ammonia (R01878, EC 3.5.4.5). Catalysed by cytidine deaminase: cdd (PSHAb0315).
Cytidine <=> Cytosine. Cytidine + Orthophosphate <=> Cytosine + alpha-D-Ribose 1-phosphate (R02296, EC 2.4.2.2). Catalysed by purine/pyrimidine-nucleoside phosphorylase: PSHAa0672.
dUMP => dUDP. ATP + dUMP <=> ADP + dUDP (R02098, EC 2.7.4.9). Catalysed by dTMP kinase: tmk.
dUMP => Deoxyuridine. dUMP + H2O <=> Deoxyuridine + Orthophosphate (R02102, EC 3.1.3.5, 3.1.3.-). Catalysed by 5'/3'-nucleotidase: surE; pyrimidine 5'-nucleotidase: PSHAa2497; 5'-nucleotidase / UDP-sugar diphosphatase: PSHAa2167, ushA.
Deoxyuridine => dUMP. ATP + Deoxyuridine <=> ADP + dUMP (R02099, EC 2.7.1.21). Catalysed by thymidine kinase: tdk (PSHAb0294).
dCMP => Deoxycytidine. dCMP + H2O <=> Deoxycytidine + Orthophosphate (R01664, EC 3.1.3.5, 3.1.3.-). Catalysed by 5'/3'-nucleotidase: surE; pyrimidine 5'-nucleotidase: PSHAa2497; 5'-nucleotidase / UDP-sugar diphosphatase: PSHAa2167, ushA.
dCMP <=> dCDP. ATP + dCMP <=> ADP + dCDP (R01665, EC 2.7.4.25). Catalysed by CMP/dCMP kinase: cmk.
Deoxycytidine => Deoxyuridine. Deoxycytidine + H2O <=> Deoxyuridine + Ammonia (R02485, EC 3.5.4.5). Catalysed by cytidine deaminase: cdd.
dCTP => dUTP. dCTP + H2O <=> dUTP + Ammonia (R02325, EC 3.5.4.13). Catalysed by dCTP deaminase: dcd (PSHAa1319).
dTMP => Thymidine. dTMP + H2O <=> Thymidine + Orthophosphate (R01569, EC 3.1.3.5, 3.1.3.-). Catalysed by 5'/3'-nucleotidase: surE; pyrimidine 5'-nucleotidase: PSHAa2497; 5'-nucleotidase / UDP-sugar diphosphatase: PSHAa2167, ushA.
Thymidine => dTMP. ATP + Thymidine <=> ADP + dTMP (R01567, EC 2.7.1.21). Catalysed by thymidine kinase: tdk.
dTMP => Thymine. dTMP + H2O <=> Thymine + 2-Deoxy-D-ribose 1-phosphate (R12956, EC 3.2.2.10). Catalysed by pyrimidine/purine-5'-nucleotide nucleosidase: PSHAb0469.
Thymidine <=> Thymine. Thymidine + Orthophosphate <=> Thymine + 2-Deoxy-D-ribose 1-phosphate (R01570, EC 2.4.2.2). Catalysed by purine/pyrimidine-nucleoside phosphorylase: PSHAa0672.
dTTP => dTMP. dTTP + H2O <=> dTMP + Diphosphate (R11323, EC 3.6.1.9, 3.6.1.-). Catalysed by nucleoside triphosphate diphosphatase: mazG (PSHAa0740); nucleoside triphosphate pyrophosphatase: PSHAa2679.
Inosine <=> IMP. ATP + Inosine <=> ADP + IMP (R01131, EC 2.7.1.73). Catalysed by inosine kinase: gsk (PSHAa2334).
Adenosine <=> Adenine. Adenosine + Orthophosphate <=> Adenine + alpha-D-Ribose 1-phosphate (R01561, EC 2.4.2.1). Catalysed by purine-nucleoside phosphorylase: deoD; purine-nucleoside/S-methyl-5'-thioadenosine phosphorylase / adenosine deaminase: PSHAa0934; purine/pyrimidine-nucleoside phosphorylase: PSHAa0672.
Xanthosine 5'-phosphate => Xanthosine. Xanthosine 5'-phosphate + H2O <=> Xanthosine + Orthophosphate (R02719, EC 3.1.3.5). Catalysed by 5'/3'-nucleotidase: surE; 5'-nucleotidase / UDP-sugar diphosphatase: PSHAa2167, ushA.
Xanthosine <=> Xanthine. Xanthosine + Orthophosphate <=> Xanthine + alpha-D-Ribose 1-phosphate (R02297, EC 2.4.2.1). Catalysed by purine-nucleoside phosphorylase: deoD; purine/pyrimidine-nucleoside phosphorylase: PSHAa0672.
ATP => AMP. ATP + H2O <=> AMP + Diphosphate (R00087, EC 3.6.1.9). Catalysed by nucleoside triphosphate diphosphatase: mazG.
GTP => GMP. GTP + H2O <=> GMP + Diphosphate (R00426, EC 3.6.1.9). Catalysed by nucleoside triphosphate diphosphatase: mazG.
UTP => UMP. UTP + H2O <=> UMP + Diphosphate (R00662, EC 3.6.1.9, 3.6.1.-). Catalysed by nucleoside triphosphate diphosphatase: mazG; nucleoside triphosphate pyrophosphatase: PSHAa2679; UTP pyrophosphatase: PSHAa1940.
CTP => CMP. CTP + H2O <=> CMP + Diphosphate (R00515, EC 3.6.1.9, 3.6.1.-). Catalysed by nucleoside triphosphate diphosphatase: mazG; nucleoside triphosphate pyrophosphatase: PSHAa2679.
Guanosine <=> GMP. ATP + Guanosine <=> ADP + GMP (R01228, EC 2.7.1.73). Catalysed by inosine kinase: gsk.
XTP => Xanthosine 5'-phosphate. XTP + H2O <=> Xanthosine 5'-phosphate + Diphosphate (R02720, EC 3.6.1.66). Catalysed by XTP/dITP diphosphohydrolase: rdgB (PSHAa2608).
dIDP <=> dITP. ATP + dIDP <=> ADP + dITP (R03530, EC 2.7.4.6). Catalysed by nucleoside-diphosphate kinase: ndk.
dITP => 2'-Deoxyinosine 5'-phosphate. dITP + H2O <=> 2'-Deoxyinosine 5'-phosphate + Diphosphate (R03531, EC 3.6.1.66). Catalysed by XTP/dITP diphosphohydrolase: rdgB.
2'-Deoxyinosine 5'-phosphate => Deoxyinosine. 2'-Deoxyinosine 5'-phosphate + H2O <=> Deoxyinosine + Orthophosphate (R12958, EC 3.1.3.5). Catalysed by 5'/3'-nucleotidase: surE; 5'-nucleotidase / UDP-sugar diphosphatase: PSHAa2167, ushA.
Deoxyinosine <=> Hypoxanthine. Deoxyinosine + Orthophosphate <=> Hypoxanthine + 2-Deoxy-D-ribose 1-phosphate (R02748, EC 2.4.2.1). Catalysed by purine-nucleoside phosphorylase: deoD.
XTP => XDP. XTP + H2O <=> XDP + Orthophosphate (R12589, EC 3.6.1.73). Catalysed by inosine/xanthosine triphosphatase: PSHAa2496.
ITP => IDP. ITP + H2O <=> IDP + Orthophosphate (R00719, EC 3.6.1.73). Catalysed by inosine/xanthosine triphosphatase: PSHAa2496.
IDP <=> ITP. ATP + IDP <=> ADP + ITP (R00722, EC 2.7.4.6). Catalysed by nucleoside-diphosphate kinase: ndk.
dAMP <=> dADP. ATP + dAMP <=> ADP + dADP (R01547, EC 2.7.4.3). Catalysed by adenylate kinase: adk.
dAMP => Deoxyadenosine. dAMP + H2O <=> Deoxyadenosine + Orthophosphate (R02088, EC 3.1.3.5). Catalysed by 5'/3'-nucleotidase: surE; 5'-nucleotidase / UDP-sugar diphosphatase: PSHAa2167, ushA.
Deoxyadenosine => Deoxyinosine. Deoxyadenosine + H2O <=> Deoxyinosine + Ammonia (R02556, EC 3.5.4.4). Catalysed by adenosine deaminase: add.
Deoxyadenosine <=> Adenine. Deoxyadenosine + Orthophosphate <=> Adenine + 2-Deoxy-D-ribose 1-phosphate (R02557, EC 2.4.2.1). Catalysed by purine-nucleoside phosphorylase: deoD.

[Modules complete in this genome]
Adenine ribonucleotide biosynthesis, IMP => ADP,ATP (M00049)
Guanine ribonucleotide biosynthesis, IMP => GDP,GTP (M00050)
Pyrimidine ribonucleotide biosynthesis, UMP => UDP/UTP,CDP/CTP (M00052)
Deoxyribonucleotide biosynthesis, ADP/GDP/CDP/UDP => dATP/dGTP/dCTP/dUTP (M00053)
